A KEGG organism pathway
Organism: Microbacterium neungamense (Prokaryotes > Bacteria > Actinomycetota > Microbacterium) (part 5 of 6)
Genes are placed on KEGG's reference pathway by orthology. The organism may not use every step.

Further reactions
- L-erythro-4-Hydroxyglutamate <=> L-1-Pyrroline-3-hydroxy-5-carboxylate. L-1-Pyrroline-3-hydroxy-5-carboxylate + NADP+ + 2 H2O <=> L-erythro-4-Hydroxyglutamate + NADPH + H+ (R04445, EC 1.2.1.88). Catalysed by RHH-type transcriptional regulator, proline utilization regulon repressor / proline dehydrogenase / delta 1-pyrroline-5-carboxylate dehydrogenase: JSY13_11055, JSY13_11125.
- L-erythro-4-Hydroxyglutamate <=> L-4-Hydroxyglutamate semialdehyde. L-erythro-4-Hydroxyglutamate + NADH + H+ <=> L-4-Hydroxyglutamate semialdehyde + NAD+ + H2O (R05051, EC 1.2.1.88). Catalysed by RHH-type transcriptional regulator, proline utilization regulon repressor / proline dehydrogenase / delta 1-pyrroline-5-carboxylate dehydrogenase: JSY13_11055, JSY13_11125.
- Glyoxylate <=> Glycolate. Glycolate + Acceptor <=> Glyoxylate + Reduced acceptor (R00476, EC 1.1.99.14). Catalysed by glycolate dehydrogenase FAD-linked subunit: JSY13_02615.
- Glycine <=> L-Threonine. L-Threonine <=> Glycine + Acetaldehyde (R00751, EC 4.1.2.48). Catalysed by threonine aldolase: JSY13_10630.
- Ammonia <=> Carbamoyl phosphate. ATP + Ammonia + HCO3- <=> ADP + Carbamoyl phosphate + H2O (R00150, EC 2.7.2.2). Catalysed by carbamate kinase: JSY13_04120.
- Pyruvate <=> (S)-Lactate. (S)-Lactate + 2 Ferricytochrome c <=> Pyruvate + 2 Ferrocytochrome c + 2 H+ (R00196, EC 1.1.2.3). Catalysed by L-lactate dehydrogenase (cytochrome): JSY13_09885.
- Acetate <=> Acetyl adenylate. ATP + Acetate <=> Diphosphate + Acetyl adenylate (R00316, EC 6.2.1.1). Catalysed by acetyl-CoA synthetase: acs.
- Acetyl adenylate <=> Acetyl-CoA. Acetyl adenylate + CoA <=> AMP + Acetyl-CoA (R00236, EC 6.2.1.1). Catalysed by acetyl-CoA synthetase: acs.
- Acetaldehyde <=> Acetate. Acetaldehyde + NADP+ + H2O <=> Acetate + NADPH + H+ (R00711, EC 1.2.1.-). Catalysed by aldehyde dehydrogenase: JSY13_12300.
- Pyruvate <=> Acetyl-CoA. Pyruvate + CoA + NAD+ <=> Acetyl-CoA + CO2 + NADH + H+ (R00209, EC 1.2.1.104). Catalysed by pyruvate dehydrogenase E1 component: aceE (JSY13_06010); dihydrolipoyl dehydrogenase: lpdA; pyruvate dehydrogenase E2 component (dihydrolipoyllysine-residue acetyltransferase): sucB (JSY13_06100).
- Pyruvate <=> L-Cysteine. L-Cysteine + H2O <=> Hydrogen sulfide + Pyruvate + Ammonia (R00782, EC 4.4.1.13). Catalysed by cysteine-S-conjugate beta-lyase: JSY13_07045.
- L-Cystine <=> Thiocysteine. L-Cystine + H2O <=> Pyruvate + Ammonia + Thiocysteine (R02408, EC 4.4.1.13). Catalysed by cysteine-S-conjugate beta-lyase: JSY13_07045.
- L-Cysteate <=> 3-Sulfopyruvate. L-Cysteate + 2-Oxoglutarate <=> 3-Sulfopyruvate + L-Glutamate (R02433, EC 2.6.1.1). Catalysed by aspartate aminotransferase: JSY13_10250.
- D-Alanine <=> D-Alanyl-D-alanine. ATP + 2 D-Alanine <=> ADP + Orthophosphate + D-Alanyl-D-alanine (R01150, EC 6.3.2.4). Catalysed by D-alanine-D-alanine ligase: JSY13_05445.
- Pyruvate <=> Mercaptopyruvate. Mercaptopyruvate + Thioredoxin <=> Hydrogen sulfide + Pyruvate + Thioredoxin disulfide (R03105, EC 2.8.1.2). Catalysed by thiosulfate/3-mercaptopyruvate sulfurtransferase: JSY13_06250, JSY13_09095.
- 3-Sulfinylpyruvate <=> 3-Sulfino-L-alanine. 3-Sulfino-L-alanine + 2-Oxoglutarate <=> 3-Sulfinylpyruvate + L-Glutamate (R02619, EC 2.6.1.1). Catalysed by aspartate aminotransferase: JSY13_10250.
- L-Cysteine + [Enzyme]-cysteine <=> [Enzyme]-S-sulfanylcysteine. [Enzyme]-cysteine + L-Cysteine <=> [Enzyme]-S-sulfanylcysteine + L-Alanine (R07460, EC 2.8.1.7). Catalysed by cysteine desulfurase: JSY13_03425, JSY13_05745.
- Taurine <=> Sulfoacetaldehyde. Taurine + 2-Oxoglutarate <=> Sulfoacetaldehyde + L-Glutamate (R01684, EC 2.6.1.55). Catalysed by taurine---2-oxoglutarate transaminase: JSY13_02465.
- Mercaptopyruvate <=> L-Cysteine. L-Cysteine + 2-Oxoglutarate <=> Mercaptopyruvate + Glutamate (R00896, EC 2.6.1.1). Catalysed by aspartate aminotransferase: JSY13_10250.
- Phosphoenolpyruvate <=> Pyruvate. Nucleoside triphosphate + Pyruvate <=> NDP + Phosphoenolpyruvate (R02320, EC 2.7.1.40). Catalysed by pyruvate kinase: pyk.
- Oxaloacetate <=> L-Aspartate. L-Aspartate + H2O + Oxygen <=> Oxaloacetate + Ammonia + Hydrogen peroxide (R00357, EC 1.4.3.16). Catalysed by L-aspartate oxidase: nadB.
- 2-Oxoglutarate <=> Succinyl-CoA. 2-Oxoglutarate + CoA + NAD+ <=> Succinyl-CoA + CO2 + NADH + H+ (R08549, EC 1.2.1.105). Catalysed by dihydrolipoyl dehydrogenase: lpdA; multifunctional 2-oxoglutarate metabolism enzyme: JSY13_04200.
- D-Glutamate <=> D-Glutamine. D-Glutamine + H2O <=> D-Glutamate + Ammonia (R01579, EC 3.5.1.2). Catalysed by phosphoribosylformylglycinamidine synthase subunit PurQ / glutaminase: purQ.
- Succinate semialdehyde <=> 2,4-Dihydroxyhept-2-enedioate. Succinate semialdehyde + Pyruvate <=> 2,4-Dihydroxyhept-2-enedioate (R01647, EC 4.1.2.52). Catalysed by 4-hydroxy-2-oxoheptanedioate aldolase: JSY13_02660.
- 2-Methylpropanoyl-CoA <=> 2-Methylprop-2-enoyl-CoA. 2-Methylpropanoyl-CoA + Acceptor <=> 2-Methylprop-2-enoyl-CoA + Reduced acceptor (R02661, EC 1.3.8.5, 1.3.8.7). Catalysed by acyl-CoA dehydrogenase: JSY13_01040; short-chain 2-methylacyl-CoA dehydrogenase: JSY13_06905.
- 2-Methylprop-2-enoyl-CoA <=> (S)-3-Hydroxyisobutyryl-CoA. 2-Methylprop-2-enoyl-CoA + H2O <=> (S)-3-Hydroxyisobutyryl-CoA (R04224, EC 4.2.1.17). Catalysed by enoyl-CoA hydratase: JSY13_11185.
- (S)-3-Hydroxyisobutyrate <=> (S)-Methylmalonate semialdehyde. (S)-3-Hydroxyisobutyrate + NAD+ <=> (S)-Methylmalonate semialdehyde + NADH + H+ (R05066, EC 1.1.1.31). Catalysed by 3-hydroxyisobutyrate dehydrogenase: mmsB (JSY13_11190).
- (S)-Methylmalonate semialdehyde <=> Propanoyl-CoA. (S)-Methylmalonate semialdehyde + CoA + NAD+ <=> Propanoyl-CoA + CO2 + NADH + H+ (R00935, EC 1.2.1.27). Catalysed by malonate-semialdehyde dehydrogenase (acetylating) / methylmalonate-semialdehyde dehydrogenase: JSY13_11200.
- (S)-Methylmalonate semialdehyde <=> L-3-Aminoisobutanoate. L-3-Aminoisobutanoate + 2-Oxoglutarate <=> (S)-Methylmalonate semialdehyde + L-Glutamate (R04188, EC 2.6.1.22). Catalysed by 4-aminobutyrate aminotransferase / (S)-3-amino-2-methylpropionate transaminase / 5-aminovalerate transaminase: gabT.
- 2-Methylpropanoyl-CoA <=> [Dihydrolipoyllysine-residue (2-methylpropanoyl)transferase] S-(2-methylpropanoyl)dihydrolipoyllysine. 2-Methylpropanoyl-CoA + Enzyme N6-(dihydrolipoyl)lysine <=> CoA + [Dihydrolipoyllysine-residue (2-methylpropanoyl)transferase] S-(2-methylpropanoyl)dihydrolipoyllysine (R02662, EC 2.3.1.168). Catalysed by 2-oxoisovalerate dehydrogenase E2 component (dihydrolipoyl transacylase): JSY13_02885, JSY13_06925, JSY13_12130.
- 2-Phenylacetamide <=> Phenylacetic acid. 2-Phenylacetamide + H2O <=> Phenylacetic acid + Ammonia (R02540, EC 3.5.1.4). Catalysed by amidase: JSY13_09260.
- L-Phenylalanine <=> 2-Phenylacetamide. L-Phenylalanine + Oxygen <=> 2-Phenylacetamide + CO2 (R00698, EC 1.11.1.21). Catalysed by catalase-peroxidase: katG (JSY13_04040).
- Mandelonitrile <=> Prunasin. Prunasin + H2O <=> Mandelonitrile + D-Glucose (R02558, EC 3.2.1.21). Catalysed by beta-glucosidase: JSY13_00845.
- Prunasin <=> Amygdalin. Prunasin + D-Glucose <=> Amygdalin + H2O (R02985, EC 3.2.1.21). Catalysed by beta-glucosidase: JSY13_00845.
- Quercetin <=> Isoquercitrin. Isoquercitrin + H2O <=> Quercetin + beta-D-Glucose (R13065, EC 3.2.1.21). Catalysed by beta-glucosidase: JSY13_00845.
- 4-Coumaryl alcohol <=> p-Hydroxyphenyl lignin (R04007, EC 1.11.1.21). Catalysed by catalase-peroxidase: katG.
- Coniferyl alcohol <=> Guaiacyl lignin (R02596, EC 1.11.1.21). Catalysed by catalase-peroxidase: katG.
- Sinapyl alcohol <=> Syringyl lignin (R03919, EC 1.11.1.21). Catalysed by catalase-peroxidase: katG.
- Itaconate <=> Itaconyl-CoA. ATP + Itaconate + CoA <=> ADP + Orthophosphate + Itaconyl-CoA (R02404, EC 6.2.1.5). Catalysed by succinyl-CoA synthetase alpha subunit: sucD; succinyl-CoA synthetase beta subunit: sucC.
- D-Fructose 6-phosphate <=> D-Fructose 1,6-bisphosphate. Diphosphate + D-Fructose 6-phosphate <=> Orthophosphate + D-Fructose 1,6-bisphosphate (R00764, EC 2.7.1.90). Catalysed by ATP-dependent phosphofructokinase / diphosphate-dependent phosphofructokinase: JSY13_04695.
- GTP <=> Guanosine 3'-diphosphate 5'-triphosphate. ATP + GTP <=> AMP + Guanosine 3'-diphosphate 5'-triphosphate (R00429, EC 2.7.6.5). Catalysed by GTP diphosphokinase / guanosine-3',5'-bis(diphosphate) 3'-diphosphatase: JSY13_06365; GTP pyrophosphokinase: JSY13_00720.
- Guanosine 3'-diphosphate 5'-triphosphate <=> Guanosine 3',5'-bis(diphosphate). Guanosine 3'-diphosphate 5'-triphosphate + H2O <=> Guanosine 3',5'-bis(diphosphate) + Orthophosphate (R03409, EC 3.6.1.11, 3.6.1.40). Catalysed by exopolyphosphatase / guanosine-5'-triphosphate,3'-diphosphate pyrophosphatase: JSY13_02275.
- Guanosine 3',5'-bis(diphosphate) <=> GDP. Guanosine 3',5'-bis(diphosphate) + H2O <=> GDP + Diphosphate (R00336, EC 3.1.7.2). Catalysed by GTP diphosphokinase / guanosine-3',5'-bis(diphosphate) 3'-diphosphatase: JSY13_06365.
- GDP <=> GTP. GTP + Pyruvate <=> GDP + Phosphoenolpyruvate (R00430, EC 2.7.1.40). Catalysed by pyruvate kinase: pyk.
- Xanthosine 5'-phosphate <=> Xanthosine. Xanthosine 5'-phosphate + H2O <=> Xanthosine + Orthophosphate (R02719, EC 3.1.3.5). Catalysed by 5'-nucleotidase: JSY13_11660; 5'/3'-nucleotidase: JSY13_04785.
- Xanthosine <=> Xanthine. Xanthosine + Orthophosphate <=> Xanthine + alpha-D-Ribose 1-phosphate (R02297, EC 2.4.2.1). Catalysed by purine-nucleoside phosphorylase: JSY13_08695.
- dGTP <=> dGMP. dGTP + H2O <=> dGMP + Diphosphate (R01855, EC 3.6.1.-). Catalysed by XTP/dITP diphosphohydrolase: rdgB (JSY13_08600).
- dGTP <=> Deoxyguanosine. dGTP + H2O <=> Deoxyguanosine + Triphosphate (R01856, EC 3.1.5.1). Catalysed by dGTPase: JSY13_07140, dgt (JSY13_09285).
- Deoxyguanosine <=> dGMP. dGMP + H2O <=> Deoxyguanosine + Orthophosphate (R01968, EC 3.1.3.5). Catalysed by 5'-nucleotidase: JSY13_11660; 5'/3'-nucleotidase: JSY13_04785.
- Deoxyguanosine <=> Guanine. Deoxyguanosine + Orthophosphate <=> Guanine + 2-Deoxy-D-ribose 1-phosphate (R01969, EC 2.4.2.1). Catalysed by purine-nucleoside phosphorylase: JSY13_08695.
- Dihydrofolate <=> Folate. Dihydrofolate + NAD+ <=> Folate + NADH + H+ (R02235, EC 1.5.1.3). Catalysed by dihydrofolate reductase: JSY13_04900.
- Folate <=> Tetrahydrofolate. Tetrahydrofolate + 2 NAD+ <=> Folate + 2 NADH + 2 H+ (R00937, EC 1.5.1.3). Catalysed by dihydrofolate reductase: JSY13_04900.
- Tetrahydrofolate <=> 10-Formyltetrahydrofolate. 10-Formyltetrahydrofolate + H2O <=> Formate + Tetrahydrofolate (R00944, EC 3.5.1.10). Catalysed by formyltetrahydrofolate deformylase: purU (JSY13_10705).
- Folinic acid <=> 5,10-Methenyltetrahydrofolate. ATP + Folinic acid + H+ <=> ADP + Orthophosphate + 5,10-Methenyltetrahydrofolate (R02301, EC 6.3.3.2). Catalysed by 5-formyltetrahydrofolate cyclo-ligase: JSY13_09430.
- Tetrahydrofolate <=> 10-Formyltetrahydrofolate. L-Methionyl-tRNA + 10-Formyltetrahydrofolate <=> Tetrahydrofolate + N-Formylmethionyl-tRNA (R03940, EC 2.1.2.9). Catalysed by methionyl-tRNA formyltransferase: fmt (JSY13_06520).
- Tetrahydrofolate <=> 5,10-Methenyltetrahydrofolate. 5'-Phosphoribosylglycinamide + 5,10-Methenyltetrahydrofolate + H2O <=> 5'-Phosphoribosyl-N-formylglycinamide + Tetrahydrofolate (R04326, EC 2.1.2.2). Catalysed by phosphoribosylglycinamide formyltransferase 1: JSY13_02540.
- Folate <=> Tetrahydrofolate. Tetrahydrofolate + 2 NADP+ <=> Folate + 2 NADPH + 2 H+ (R00940, EC 1.5.1.3). Catalysed by dihydrofolate reductase: JSY13_04900.
- Dihydrofolate <=> Folate. Dihydrofolate + NADP+ <=> Folate + NADPH + H+ (R02236, EC 1.5.1.3). Catalysed by dihydrofolate reductase: JSY13_04900.
- L-Methionine <=> Methanethiol. O-Acetyl-L-homoserine + Methanethiol <=> L-Methionine + Acetate (R00651, EC 2.5.1.49). Catalysed by O-acetylhomoserine (thiol)-lyase: JSY13_04250, JSY13_09060.
- Thiosulfate <=> Sulfite. Thiosulfate + Cyanide ion <=> Sulfite + Thiocyanate (R01931, EC 2.8.1.1). Catalysed by thiosulfate/3-mercaptopyruvate sulfurtransferase: JSY13_06250, JSY13_09095.
- Adenylyl sulfate <=> P1,P4-Bis(5'-adenosyl)tetraphosphate. Adenylyl sulfate + ATP <=> Sulfate + P1,P4-Bis(5'-adenosyl)tetraphosphate (R01618, EC 2.7.7.53). Catalysed by ATP adenylyltransferase: JSY13_06305.
- Adenosine <=> Adenine. Adenosine + Orthophosphate <=> Adenine + alpha-D-Ribose 1-phosphate (R01561, EC 2.4.2.1). Catalysed by purine-nucleoside phosphorylase: JSY13_08695.
- AMP <=> Adenine. AMP + Diphosphate <=> Adenine + 5-Phospho-alpha-D-ribose 1-diphosphate (R00190, EC 2.4.2.7). Catalysed by adenine phosphoribosyltransferase: JSY13_00840.
- P1,P4-Bis(5'-adenosyl)tetraphosphate <=> ADP. ADP + ATP <=> Orthophosphate + P1,P4-Bis(5'-adenosyl)tetraphosphate (R00126, EC 2.7.7.53). Catalysed by ATP adenylyltransferase: JSY13_06305.
- 3',5'-Cyclic AMP <=> AMP. 3',5'-Cyclic AMP + H2O <=> AMP (R00191, EC 3.1.4.53). Catalysed by 3',5'-cyclic-AMP phosphodiesterase: JSY13_00510, JSY13_04720.
- dATP <=> dADP. dATP + Pyruvate <=> dADP + Phosphoenolpyruvate (R01138, EC 2.7.1.40). Catalysed by pyruvate kinase: pyk.
- dADP <=> dAMP. ATP + dAMP <=> ADP + dADP (R01547, EC 2.7.4.3). Catalysed by adenylate kinase: JSY13_10340.
- dAMP <=> Deoxyadenosine. dAMP + H2O <=> Deoxyadenosine + Orthophosphate (R02088, EC 3.1.3.5). Catalysed by 5'-nucleotidase: JSY13_11660; 5'/3'-nucleotidase: JSY13_04785.
- Deoxyadenosine <=> Deoxyinosine. Deoxyadenosine + H2O <=> Deoxyinosine + Ammonia (R02556, EC 3.5.4.4). Catalysed by adenosine deaminase: JSY13_08710.
- Deoxyadenosine <=> Adenine. Deoxyadenosine + Orthophosphate <=> Adenine + 2-Deoxy-D-ribose 1-phosphate (R02557, EC 2.4.2.1). Catalysed by purine-nucleoside phosphorylase: JSY13_08695.
- Methanesulfonic acid <=> Sulfite. Methanesulfonic acid + Reduced FMN + Oxygen <=> FMN + Sulfite + H2O + Formaldehyde (R10206, EC 1.14.14.34, 1.14.14.5). Catalysed by FMN reductase: JSY13_04815.
- 1-(5'-Phosphoribosyl)-5-amino-4-imidazolecarboxamide <=> 5-Amino-4-imidazolecarboxyamide. 1-(5'-Phosphoribosyl)-5-amino-4-imidazolecarboxamide + Diphosphate <=> 5-Amino-4-imidazolecarboxyamide + 5-Phospho-alpha-D-ribose 1-diphosphate (R04378, EC 2.4.2.7). Catalysed by adenine phosphoribosyltransferase: JSY13_00840.
- Inosine <=> Hypoxanthine. Inosine + H2O <=> Hypoxanthine + D-Ribose (R01770, EC 3.2.2.2). Catalysed by inosine/uridine nucleosidase: JSY13_00545.
- Hypoxanthine <=> Deoxyinosine. Deoxyinosine + Orthophosphate <=> Hypoxanthine + 2-Deoxy-D-ribose 1-phosphate (R02748, EC 2.4.2.1). Catalysed by purine-nucleoside phosphorylase: JSY13_08695.
- IMP <=> GMP. IMP + Ammonia + NADP+ <=> GMP + NADPH + H+ (R01134, EC 1.7.1.7). Catalysed by GMP reductase: JSY13_04205.
- Dimethylallyl diphosphate <=> tRNA containing 6-isopentenyladenosine. Dimethylallyl diphosphate + tRNA adenine <=> Diphosphate + tRNA containing 6-isopentenyladenosine (R01122, EC 2.5.1.75). Catalysed by tRNA dimethylallyltransferase: miaA (JSY13_04965).
- 3-Methyl-2-oxobutanoic acid <=> L-Valine. L-Valine + Pyruvate <=> 3-Methyl-2-oxobutanoic acid + L-Alanine (R01215, EC 2.6.1.66). Catalysed by alanine-synthesizing transaminase: JSY13_04130.
- 3-Methyl-2-oxobutanoic acid <=> L-Valine. L-Valine + H2O + NAD+ <=> 3-Methyl-2-oxobutanoic acid + Ammonia + NADH + H+ (R01434, EC 1.4.1.9). Catalysed by leucine dehydrogenase: JSY13_08220.
- 3-Methyl-2-oxobutanoic acid <=> [Dihydrolipoyllysine-residue (2-methylpropanoyl)transferase] S-(2-methylpropanoyl)dihydrolipoyllysine. 3-Methyl-2-oxobutanoic acid + Enzyme N6-(lipoyl)lysine <=> [Dihydrolipoyllysine-residue (2-methylpropanoyl)transferase] S-(2-methylpropanoyl)dihydrolipoyllysine + CO2 (R01701, EC 1.2.4.4). Catalysed by 2-oxoisovalerate dehydrogenase E1 component subunit alpha: pdhA, JSY13_12140; 2-oxoisovalerate dehydrogenase E1 component subunit beta: JSY13_02890, JSY13_06930, JSY13_12135.
- 2-Oxobutanoate <=> 2-(alpha-Hydroxypropyl)thiamine diphosphate. 2-Oxobutanoate + Thiamin diphosphate <=> 2-(alpha-Hydroxypropyl)thiamine diphosphate + CO2 (R10996, EC 1.2.4.4). Catalysed by 2-oxoisovalerate dehydrogenase E1 component subunit alpha: pdhA, JSY13_12140; 2-oxoisovalerate dehydrogenase E1 component subunit beta: JSY13_02890, JSY13_06930, JSY13_12135.
- 2-(alpha-Hydroxypropyl)thiamine diphosphate <=> Enzyme N6-(S-propyldihydrolipoyl)lysine. 2-(alpha-Hydroxypropyl)thiamine diphosphate + Enzyme N6-(lipoyl)lysine <=> Enzyme N6-(S-propyldihydrolipoyl)lysine + Thiamin diphosphate (R10997, EC 1.2.4.4). Catalysed by 2-oxoisovalerate dehydrogenase E1 component subunit alpha: pdhA, JSY13_12140; 2-oxoisovalerate dehydrogenase E1 component subunit beta: JSY13_02890, JSY13_06930, JSY13_12135.
- (S)-3-Methyl-2-oxopentanoic acid <=> L-Isoleucine. L-Isoleucine + NAD+ + H2O <=> (S)-3-Methyl-2-oxopentanoic acid + Ammonia + NADH + H+ (R02196, EC 1.4.1.9). Catalysed by leucine dehydrogenase: JSY13_08220.
- (S)-3-Methyl-2-oxopentanoic acid <=> [Dihydrolipoyllysine-residue (2-methylpropanoyl)transferase] S-(2-methylbutanoyl)dihydrolipoyllysine. (S)-3-Methyl-2-oxopentanoic acid + Enzyme N6-(lipoyl)lysine <=> [Dihydrolipoyllysine-residue (2-methylpropanoyl)transferase] S-(2-methylbutanoyl)dihydrolipoyllysine + CO2 (R04225, EC 1.2.4.4). Catalysed by 2-oxoisovalerate dehydrogenase E1 component subunit alpha: pdhA, JSY13_12140; 2-oxoisovalerate dehydrogenase E1 component subunit beta: JSY13_02890, JSY13_06930, JSY13_12135.
- (S)-2-Methylbutanoyl-CoA <=> [Dihydrolipoyllysine-residue (2-methylpropanoyl)transferase] S-(2-methylbutanoyl)dihydrolipoyllysine. (S)-2-Methylbutanoyl-CoA + Enzyme N6-(dihydrolipoyl)lysine <=> CoA + [Dihydrolipoyllysine-residue (2-methylpropanoyl)transferase] S-(2-methylbutanoyl)dihydrolipoyllysine (R03174, EC 2.3.1.168). Catalysed by 2-oxoisovalerate dehydrogenase E2 component (dihydrolipoyl transacylase): JSY13_02885, JSY13_06925, JSY13_12130.
- D-Fructose <=> D-Fructose 6-phosphate. ATP + D-Fructose <=> ADP + D-Fructose 6-phosphate (R00760, EC 2.7.1.4). Catalysed by fructokinase: JSY13_01990.
- D-Fructose 1-phosphate <=> Glycerone phosphate. D-Fructose 1-phosphate <=> Glycerone phosphate + D-Glyceraldehyde (R02568, EC 4.1.2.13). Catalysed by fructose-bisphosphate aldolase, class II: fbaA.
- alpha-D-Glucose <=> beta-D-Glucose (R01602, EC 5.1.3.3). Catalysed by aldose 1-epimerase: JSY13_01020.
- beta-D-Glucose <=> beta-D-Glucose 6-phosphate. ATP + beta-D-Glucose <=> ADP + beta-D-Glucose 6-phosphate (R01600, EC 2.7.1.2). Catalysed by glucokinase: JSY13_11675.
- beta-D-Glucose <=> beta-D-Glucose 6-phosphate. Polyphosphate + beta-D-Glucose <=> Polyphosphate + beta-D-Glucose 6-phosphate (R02187, EC 2.7.1.63). Catalysed by polyphosphate glucokinase: JSY13_06045.
- CTP <=> CMP. CTP + H2O <=> CMP + Diphosphate (R00515, EC 3.6.1.-). Catalysed by nucleoside triphosphate pyrophosphatase: maf (JSY13_08680).
- CMP <=> Cytidine. CMP + H2O <=> Cytidine + Orthophosphate (R00511, EC 3.1.3.5). Catalysed by 5'-nucleotidase: JSY13_11660; 5'/3'-nucleotidase: JSY13_04785.
- Cytidine <=> Uridine. Cytidine + H2O <=> Uridine + Ammonia (R01878, EC 3.5.4.5). Catalysed by cytidine deaminase: JSY13_08720.
- Uridine <=> Uracil. Uridine + H2O <=> Uracil + D-Ribose (R01080, EC 3.2.2.3). Catalysed by inosine/uridine nucleosidase: JSY13_00545.
- Uracil <=> Cytosine. Cytosine + H2O <=> Uracil + Ammonia (R00974, EC 3.5.4.1). Catalysed by cytosine/creatinine deaminase: JSY13_04270.
- CDP <=> CMP. ATP + CMP <=> ADP + CDP (R00512, EC 2.7.4.25). Catalysed by CMP/dCMP kinase: cmk (JSY13_08230).
- dCTP <=> dUTP. dCTP + H2O <=> dUTP + Ammonia (R02325, EC 3.5.4.13). Catalysed by dCTP deaminase: JSY13_11925.
- dUDP <=> dUMP. ATP + dUMP <=> ADP + dUDP (R02098, EC 2.7.4.9). Catalysed by dTMP kinase: JSY13_09815.
- L-Serine <=> Dehydroalanine. L-Serine <=> Dehydroalanine + H2O (R00590, EC 4.3.1.17). Catalysed by L-serine dehydratase: JSY13_01535.
- L-Serine <=> L-Cysteine. L-Serine + Hydrogen sulfide <=> L-Cysteine + H2O (R00891, EC 4.2.1.22). Catalysed by cystathionine beta-synthase: JSY13_10050.
- L-Serine <=> 5,10-Methylenetetrahydromethanopterin. L-Serine + 5,6,7,8-Tetrahydromethanopterin <=> 5,10-Methylenetetrahydromethanopterin + Glycine + H2O (R09099, EC 2.1.2.1). Catalysed by glycine hydroxymethyltransferase: JSY13_02640.
- Chitobiose <=> N-Acetyl-D-glucosamine. Chitobiose + H2O <=> 2 N-Acetyl-D-glucosamine (R00022, EC 3.2.1.52). Catalysed by beta-N-acetylhexosaminidase: JSY13_07325.
- Uroporphyrinogen I <=> Coproporphyrinogen I. Uroporphyrinogen I <=> Coproporphyrinogen I + 4 CO2 (R04972, EC 4.1.1.37). Catalysed by uroporphyrinogen decarboxylase: hemE.
- Heme <=> Heme O. Heme + H2O + trans,trans-Farnesyl diphosphate <=> Heme O + Diphosphate (R07411, EC 2.5.1.141). Catalysed by heme o synthase: JSY13_07080.
- Heme O <=> Heme A. Heme O + H2O + 2 Acceptor <=> Heme A + 2 Reduced acceptor (R07412, EC 1.17.99.9). Catalysed by heme a synthase: JSY13_07075.
- Hydroxyproline <=> L-1-Pyrroline-3-hydroxy-5-carboxylate. Hydroxyproline + NAD+ <=> L-1-Pyrroline-3-hydroxy-5-carboxylate + NADH + H+ (R03291, EC 1.5.1.2). Catalysed by pyrroline-5-carboxylate reductase: JSY13_01745.
- Hydroxyproline <=> L-1-Pyrroline-3-hydroxy-5-carboxylate. Hydroxyproline + NADP+ <=> L-1-Pyrroline-3-hydroxy-5-carboxylate + NADPH + H+ (R03293, EC 1.5.1.2). Catalysed by pyrroline-5-carboxylate reductase: JSY13_01745.
- alpha-D-Ribose 1-phosphate <=> D-Ribose 5-phosphate (R01057, EC 5.4.2.2). Catalysed by phosphoglucomutase: JSY13_10995.
- UMP <=> UTP. UTP + H2O <=> UMP + Diphosphate (R00662, EC 3.6.1.-). Catalysed by nucleoside triphosphate pyrophosphatase: maf.
- UMP <=> Uridine. UMP + H2O <=> Uridine + Orthophosphate (R00963, EC 3.1.3.5). Catalysed by 5'-nucleotidase: JSY13_11660; 5'/3'-nucleotidase: JSY13_04785.
- UMP <=> Uracil. UMP + Diphosphate <=> Uracil + 5-Phospho-alpha-D-ribose 1-diphosphate (R00966, EC 2.4.2.9). Catalysed by uracil phosphoribosyltransferase: upp (JSY13_01730); pyrimidine operon attenuation protein / uracil phosphoribosyltransferase: pyrR (JSY13_06465).
- Thiamin diphosphate <=> Thiamin monophosphate. Thiamin diphosphate + H2O <=> Thiamin monophosphate + Orthophosphate (R00615, EC 3.6.1.-). Catalysed by ribosome biogenesis GTPase / thiamine phosphate phosphatase: rsgA.
- Thiamin diphosphate <=> Thiamin triphosphate. Thiamin diphosphate + ADP <=> Thiamin triphosphate + AMP (R11319, EC 2.7.4.3). Catalysed by adenylate kinase: JSY13_10340.
- Inositol 1-phosphate <=> myo-Inositol. Inositol 1-phosphate + H2O <=> myo-Inositol + Orthophosphate (R01185, EC 3.1.3.25). Catalysed by myo-inositol-1(or 4)-monophosphatase: JSY13_02035.
- 2-Polyprenyl-6-methoxy-1,4-benzoquinone <=> 2-Polyprenyl-3-methyl-6-methoxy-1,4-benzoquinone. 2-Polyprenyl-6-methoxy-1,4-benzoquinone + S-Adenosyl-L-methionine <=> 2-Polyprenyl-3-methyl-6-methoxy-1,4-benzoquinone + S-Adenosyl-L-homocysteine (R08774). Catalysed by demethylmenaquinone methyltransferase / 2-methoxy-6-polyprenyl-1,4-benzoquinol methylase: ubiE.
- Links Ubiquinol and Ubiquinone. 2 Ubiquinol + Oxygen + 4 H+ <=> 2 Ubiquinone + 2 H2O + 4 H+ (R11325, EC 7.1.1.7). Catalysed by cytochrome bd ubiquinol oxidase subunit I: JSY13_10895; cytochrome bd ubiquinol oxidase subunit II: cydB (JSY13_10890).
- meso-2,6-Diaminoheptanedioate <=> UDP-N-acetylmuramoyl-L-alanyl-gamma-D-glutamyl-meso-2,6-diaminopimelate. ATP + UDP-N-acetylmuramoyl-L-alanyl-D-glutamate + meso-2,6-Diaminoheptanedioate <=> ADP + Orthophosphate + UDP-N-acetylmuramoyl-L-alanyl-gamma-D-glutamyl-meso-2,6-diaminopimelate (R02788, EC 6.3.2.13). Catalysed by UDP-N-acetylmuramoyl-L-alanyl-D-glutamate--2,6-diaminopimelate ligase: JSY13_04570.
- UDP-N-acetylmuramoyl-L-alanyl-gamma-D-glutamyl-meso-2,6-diaminopimelate <=> UDP-N-acetylmuramoyl-L-alanyl-D-glutamyl-6-carboxy-L-lysyl-D-alanyl-D-alanine. ATP + UDP-N-acetylmuramoyl-L-alanyl-gamma-D-glutamyl-meso-2,6-diaminopimelate + D-Alanyl-D-alanine <=> ADP + Orthophosphate + UDP-N-acetylmuramoyl-L-alanyl-D-glutamyl-6-carboxy-L-lysyl-D-alanyl-D-alanine (R04617, EC 6.3.2.10). Catalysed by UDP-N-acetylmuramoyl-tripeptide--D-alanyl-D-alanine ligase: JSY13_07880.
- UDP-N-acetylmuramoyl-L-alanyl-D-glutamyl-6-carboxy-L-lysyl-D-alanyl-D-alanine <=> Undecaprenyl-diphospho-N-acetylmuramoyl-L-alanyl-D-glutamyl-meso-2,6-diaminopimeloyl-D-alanyl-D-alanine. UDP-N-acetylmuramoyl-L-alanyl-D-glutamyl-6-carboxy-L-lysyl-D-alanyl-D-alanine + di-trans,poly-cis-Undecaprenyl phosphate <=> UMP + Undecaprenyl-diphospho-N-acetylmuramoyl-L-alanyl-D-glutamyl-meso-2,6-diaminopimeloyl-D-alanyl-D-alanine (R05630, EC 2.7.8.13). Catalysed by phospho-N-acetylmuramoyl-pentapeptide-transferase: JSY13_07875.
- Undecaprenyl-diphospho-N-acetylmuramoyl-L-alanyl-D-glutamyl-meso-2,6-diaminopimeloyl-D-alanyl-D-alanine <=> Undecaprenyl-diphospho-N-acetylmuramoyl-(N-acetylglucosamine)-L-alanyl-D-glutamyl-meso-2,6-diaminopimeloyl-D-alanyl-D-alanine. Undecaprenyl-diphospho-N-acetylmuramoyl-L-alanyl-D-glutamyl-meso-2,6-diaminopimeloyl-D-alanyl-D-alanine + UDP-N-acetyl-alpha-D-glucosamine <=> Undecaprenyl-diphospho-N-acetylmuramoyl-(N-acetylglucosamine)-L-alanyl-D-glutamyl-meso-2,6-diaminopimeloyl-D-alanyl-D-alanine + UDP (R05032, EC 2.4.1.227). Catalysed by UDP-N-acetylglucosamine--N-acetylmuramyl-(pentapeptide) pyrophosphoryl-undecaprenol N-acetylglucosamine transferase: JSY13_07860.
- Sucrose <=> D-Glucose + D-Fructose. Sucrose + H2O <=> D-Fructose + D-Glucose (R00801, EC 3.2.1.20). Catalysed by alpha-glucosidase: JSY13_00805, JSY13_10510.
- alpha,alpha-Trehalose <=> D-Glucose. alpha,alpha-Trehalose + Orthophosphate <=> D-Glucose + beta-D-Glucose 1-phosphate (R02727, EC 2.4.1.64). Catalysed by alpha,alpha-trehalose phosphorylase: JSY13_09975.
- UDP-glucose <=> alpha,alpha'-Trehalose 6-phosphate. UDP-glucose + alpha-D-Glucose 6-phosphate <=> UDP + alpha,alpha'-Trehalose 6-phosphate (R02737, EC 2.4.1.15). Catalysed by trehalose 6-phosphate synthase: JSY13_05175.
- alpha,alpha'-Trehalose 6-phosphate <=> alpha,alpha-Trehalose. alpha,alpha'-Trehalose 6-phosphate + H2O <=> alpha,alpha-Trehalose + Orthophosphate (R02778, EC 3.1.3.12). Catalysed by trehalose 6-phosphate phosphatase: otsB (JSY13_05180).
- Cellobiose <=> D-Glucose. Cellobiose + H2O <=> 2 D-Glucose (R00306, EC 3.2.1.21). Catalysed by beta-glucosidase: JSY13_00845.
- Cellodextrin <=> Cellobiose. Cellodextrin + (n-2) H2O <=> (n-2) D-Glucose + Cellobiose (R02887, EC 3.2.1.21). Catalysed by beta-glucosidase: JSY13_00845.
- beta-D-Glucoside <=> D-Glucose. beta-D-Glucoside + H2O <=> D-Glucose + ROH (R03527, EC 3.2.1.21). Catalysed by beta-glucosidase: JSY13_00845.
- O-Succinyl-L-homoserine <=> 2-Oxobutanoate. O-Succinyl-L-homoserine + H2O <=> 2-Oxobutanoate + Succinate + Ammonia (R00999, EC 2.5.1.48). Catalysed by cystathionine gamma-synthase: JSY13_10045.
- O-Succinyl-L-homoserine <=> L-Homocysteine. O-Succinyl-L-homoserine + Hydrogen sulfide <=> L-Homocysteine + Succinate (R01288, EC 2.5.1.48). Catalysed by cystathionine gamma-synthase: JSY13_10045.
- (Indol-3-yl)acetamide <=> Indole-3-acetate. (Indol-3-yl)acetamide + H2O <=> Indole-3-acetate + Ammonia (R03096, EC 3.5.1.4). Catalysed by amidase: JSY13_09260.
- Phenylacetyl-CoA <=> Phenylacetic acid. Phenylacetyl-CoA + H2O <=> Phenylacetic acid + CoA (R09840, EC 3.1.2.-). Catalysed by acyl-CoA thioesterase: paaI (JSY13_02830).
- L-Formylkynurenine <=> Formylanthranilate. L-Formylkynurenine + H2O <=> Formylanthranilate + L-Alanine (R03936, EC 3.7.1.3). Catalysed by kynureninase: JSY13_10820.
- Anthranilate <=> L-Kynurenine. L-Kynurenine + H2O <=> Anthranilate + L-Alanine (R00987, EC 3.7.1.3). Catalysed by kynureninase: JSY13_10820.
- 3-Hydroxyanthranilate <=> Cinnavalininate. 2 3-Hydroxyanthranilate + 4 Oxygen <=> Cinnavalininate + 2 Superoxide + 2 Hydrogen peroxide + 2 H+ (R02670, EC 1.11.1.21). Catalysed by catalase-peroxidase: katG.
- Nicotinate D-ribonucleotide <=> Nicotinate. Nicotinate D-ribonucleotide + Diphosphate + ADP + Orthophosphate <=> Nicotinate + 5-Phospho-alpha-D-ribose 1-diphosphate + ATP + H2O + H+ (R01724, EC 6.3.4.21). Catalysed by nicotinate phosphoribosyltransferase: JSY13_08620.
- Nicotinate <=> Nicotinamide. Nicotinamide + H2O <=> Nicotinate + Ammonia (R01268, EC 3.5.1.19). Catalysed by nicotinamidase/pyrazinamidase: JSY13_09795.
- Nicotinate D-ribonucleotide <=> Deamino-NAD+. Deamino-NAD+ + H2O <=> AMP + Nicotinate D-ribonucleotide (R03004, EC 3.6.1.22). Catalysed by NAD+ diphosphatase: nudC (JSY13_03730).

Name of this pathway: Metabolic pathways - Microbacterium neungamense
KEGG pathway mnf01100
